Model Exported from COBRA Toolbox (emilpaulitz/PCM): MetaCyc:tetrapyrrole biosynthesis I (from glutamate)
Organism: Arabidopsis thaliana
4 reactions and 15 genes.

reaction | equation | compartment | EC | gene rule | PMID
R02272: (S)-4-Amino-5-oxopentanoate 4,5-aminomutase | S-4-Amino-5-oxopentanoate → 5-Aminolevulinate | chloroplast | 5.4.3.8 | GSA2 or GSA1 or lcl_NC_003074.8_prot_NP_190442.1_6696 or lcl_NC_003076.8_prot_NP_001332291.1_10175 or lcl_NC_003076.8_prot_NP_201162.1_10174 | -
PPBS_h: porphobilinogen synthase | 2 5-Aminolevulinate → 2 H2O, water + H+, proton + Porphobilinogen | chloroplast | 4.2.1.24 | HEMB1 or lcl_NC_003070.9_prot_NP_001077800.1_10588 or lcl_NC_003070.9_prot_NP_001320950.1_10587 or lcl_NC_003070.9_prot_NP_177132.1_10589 | -
UBIS_h: uroporphyrinogen I synthetase d0 | H2O, water + 4 Porphobilinogen → 4 Ammonia + Hydroxymethylbilane | chloroplast | 2.5.1.61 | HEMC or lcl_NC_003076.8_prot_NP_196445.1_1373 | -
UROS_h: URO-synthase_d0 | Hydroxymethylbilane ⇌ H2O, water + Uroporphyrinogen_III | chloroplast | 4.2.1.75 | HEMD or lcl_NC_003071.7_prot_NP_001324266.1_3396 or lcl_NC_003071.7_prot_NP_001324267.1_3397 or lcl_NC_003071.7_prot_NP_565625.1_3395 | -